# Microbial metabolism in diverse environments - Shewanella avicenniae (part 2 of 2)
KEGG pathway savi01120
Organism: Shewanella avicenniae (Prokaryotes > Bacteria > other Gammaproteobacteria > Shewanella)
Genes are placed on KEGG's reference pathway by orthology. The organism may not use every step.
Only part of this genome's gene assignments is listed here.

[Further reactions]
- Benzyl alcohol <=> Benzaldehyde. Benzyl alcohol + NAD+ <=> Benzaldehyde + NADH + H+ (R01763, EC 1.1.1.90). Catalysed by aryl-alcohol dehydrogenase: JYB87_15975.
- Acetaldehyde <=> Acetate. Acetaldehyde + NADP+ + H2O <=> Acetate + NADPH + H+ (R00711, EC 1.2.1.-). Catalysed by aldehyde dehydrogenase: JYB87_13860.
- Acetylene <=> Ethylene. Acetylene + Reduced ferredoxin + 2 H+ + ATP + H2O <=> Ethylene + Oxidized ferredoxin + ADP + Orthophosphate (R05496, EC 1.18.6.1). Catalysed by nitrogenase molybdenum-iron protein alpha chain: nifD (JYB87_02625); nitrogenase iron protein NifH: nifH (JYB87_02620); nitrogenase molybdenum-iron protein beta chain: nifK (JYB87_02630).
- Glycolate <=> Glyoxylate. Glycolate + NAD+ <=> Glyoxylate + NADH + H+ (R00717, EC 1.1.1.29). Catalysed by glycerate dehydrogenase: JYB87_15025.
- Succinate <=> Fumarate. Succinate + 2 Ferricytochrome c <=> Fumarate + 2 Ferrocytochrome c (R13137, EC 1.3.2.4). Catalysed by fumarate reductase (cytochrome): JYB87_03940.
- (S)-Malate <=> Glyoxylate. (S)-Malate + CoA <=> Acetyl-CoA + H2O + Glyoxylate (R00472, EC 2.3.3.9). Catalysed by malate synthase: JYB87_06205.
- Pyruvate <=> Phosphoenolpyruvate. ATP + Pyruvate <=> ADP + Phosphoenolpyruvate (R00200, EC 2.7.1.40). Catalysed by pyruvate kinase: pyk (JYB87_08085).
- Pyruvate <=> Acetyl-CoA. Pyruvate + CoA + NAD+ <=> Acetyl-CoA + CO2 + NADH + H+ (R00209, EC 1.2.1.104). Catalysed by pyruvate dehydrogenase E1 component: aceE (JYB87_01825); dihydrolipoyl dehydrogenase: lpdA (JYB87_01835); pyruvate dehydrogenase E2 component (dihydrolipoyllysine-residue acetyltransferase): aceF (JYB87_01830).
- Pyruvate <=> Acetyl-CoA. Acetyl-CoA + Formate <=> CoA + Pyruvate (R00212, EC 2.3.1.54). Catalysed by formate C-acetyltransferase: pflB (JYB87_10895).
- L-Glutamate <=> L-Glutamine. 2 L-Glutamate + NADP+ <=> L-Glutamine + 2-Oxoglutarate + NADPH + H+ (R00114, EC 1.4.1.13). Catalysed by glutamate synthase (NADPH) large chain: gltB.
- L-Glutamate <=> 2-Oxoglutarate. L-Glutamate + NAD+ + H2O <=> 2-Oxoglutarate + Ammonia + NADH + H+ (R00243, EC 1.4.1.2). Catalysed by glutamate dehydrogenase: JYB87_10225.
- 2-Oxoglutarate <=> Succinyl-CoA. 2-Oxoglutarate + CoA + NAD+ <=> Succinyl-CoA + CO2 + NADH + H+ (R08549, EC 1.2.1.105). Catalysed by 2-oxoglutarate dehydrogenase E1 component: sucA (JYB87_11465); dihydrolipoyl dehydrogenase: lpdA; 2-oxoglutarate dehydrogenase E2 component (dihydrolipoamide succinyltransferase): odhB (JYB87_11460).
- L-Glutamate <=> L-Glutamyl-tRNA(Glu). tRNA(Glu) + L-Glutamate + ATP <=> L-Glutamyl-tRNA(Glu) + Diphosphate + AMP (R05578, EC 6.1.1.17). Catalysed by glutamyl-tRNA synthetase: gltX (JYB87_12435).
- L-Glutamyl-tRNA(Glu) <=> (S)-4-Amino-5-oxopentanoate. L-Glutamyl-tRNA(Glu) + NADPH + H+ <=> (S)-4-Amino-5-oxopentanoate + tRNA(Glu) + NADP+ (R04109, EC 1.2.1.70). Catalysed by glutamyl-tRNA reductase: hemA (JYB87_05095).
- (S)-4-Amino-5-oxopentanoate <=> 5-Aminolevulinate. 5-Aminolevulinate <=> (S)-4-Amino-5-oxopentanoate (R02272, EC 5.4.3.8). Catalysed by glutamate-1-semialdehyde 2,1-aminomutase: hemL (JYB87_05410).
- 5-Aminolevulinate <=> Porphobilinogen. 2 5-Aminolevulinate <=> Porphobilinogen + 2 H2O (R00036, EC 4.2.1.24). Catalysed by porphobilinogen synthase: hemB (JYB87_10125).
- Porphobilinogen <=> Hydroxymethylbilane. 4 Porphobilinogen + H2O <=> Hydroxymethylbilane + 4 Ammonia (R00084, EC 2.5.1.61). Catalysed by hydroxymethylbilane synthase: hemC (JYB87_02110).
- Hydroxymethylbilane <=> Uroporphyrinogen III. Hydroxymethylbilane <=> Uroporphyrinogen III + H2O (R03165, EC 4.2.1.75). Catalysed by uroporphyrinogen-III synthase: JYB87_02105.
- Uroporphyrinogen III <=> Precorrin 2. 2 S-Adenosyl-L-methionine + Uroporphyrinogen III <=> 2 S-Adenosyl-L-homocysteine + Precorrin 2 (R03194, EC 2.1.1.107). Catalysed by uroporphyrin-III C-methyltransferase: cobA (JYB87_03805), cobA (JYB87_11385); uroporphyrin-III C-methyltransferase: JYB87_02100.
- Isocitrate <=> Glyoxylate. Isocitrate <=> Succinate + Glyoxylate (R00479, EC 4.1.3.1). Catalysed by isocitrate/methylisocitrate lyase: aceA.
- Isocitrate <=> 2-Oxoglutarate. Isocitrate + NAD+ <=> 2-Oxoglutarate + CO2 + NADH + H+ (R00709, EC 1.1.1.41). Catalysed by isocitrate dehydrogenase (NAD+): JYB87_05855.
- 3-Phospho-D-glycerate <=> 3-Phosphonooxypyruvate. 3-Phospho-D-glycerate + NAD+ <=> 3-Phosphonooxypyruvate + NADH + H+ (R01513, EC 1.1.1.95). Catalysed by D-3-phosphoglycerate dehydrogenase / 2-oxoglutarate reductase: serA (JYB87_14460).
- D-Fructose 6-phosphate <=> D-Erythrose 4-phosphate. D-Fructose 6-phosphate + Orthophosphate <=> Acetyl phosphate + D-Erythrose 4-phosphate + H2O (R00761, EC 4.1.2.22). Catalysed by xylulose-5-phosphate/fructose-6-phosphate phosphoketolase: JYB87_13610.
- D-Ribose 5-phosphate <=> 5-Phospho-alpha-D-ribose 1-diphosphate. ATP + D-Ribose 5-phosphate <=> AMP + 5-Phospho-alpha-D-ribose 1-diphosphate (R01049, EC 2.7.6.1). Catalysed by ribose-phosphate pyrophosphokinase: JYB87_05080.
- L-Serine <=> O-Acetyl-L-serine. L-Serine + Acetyl-CoA <=> O-Acetyl-L-serine + CoA (R00586, EC 2.3.1.30). Catalysed by serine O-acetyltransferase: cysE (JYB87_06445).
- Hydrogen sulfide + O-Acetyl-L-serine <=> Acetate + L-Cysteine. O-Acetyl-L-serine + Hydrogen sulfide <=> L-Cysteine + Acetate (R00897, EC 2.5.1.47). Catalysed by cysteine synthase: cysK (JYB87_07670).
- L-Serine <=> 5,10-Methylenetetrahydromethanopterin. L-Serine + 5,6,7,8-Tetrahydromethanopterin <=> 5,10-Methylenetetrahydromethanopterin + Glycine + H2O (R09099, EC 2.1.2.1). Catalysed by glycine hydroxymethyltransferase: JYB87_13820.
- 2-Phospho-D-glycerate <=> 3-Phospho-D-glycerate (R01518, EC 5.4.2.12). Catalysed by 2,3-bisphosphoglycerate-independent phosphoglycerate mutase: JYB87_00210.
- alpha-D-Glucose 6-phosphate <=> beta-D-Fructose 6-phosphate (R02740, EC 5.3.1.9). Catalysed by glucose-6-phosphate isomerase: pgi.
- 4-Hydroxybenzoate <=> Phenol. 4-Hydroxybenzoate <=> Phenol + CO2 (R01238, EC 4.1.1.61). Catalysed by flavin prenyltransferase: JYB87_15355.
- Formate <=> CO2. Formate + NAD+ <=> H+ + CO2 + NADH (R00519, EC 1.17.1.9). Catalysed by formate dehydrogenase major subunit: JYB87_17920, JYB87_17940; formate dehydrogenase iron-sulfur subunit: JYB87_17915, JYB87_17935; formate dehydrogenase subunit gamma: JYB87_17910, JYB87_17930.
- S-(Hydroxymethyl)glutathione <=> S-Formylglutathione. S-(Hydroxymethyl)glutathione + NAD+ <=> S-Formylglutathione + NADH + H+ (R06983, EC 1.1.1.284). Catalysed by S-(hydroxymethyl)glutathione dehydrogenase / alcohol dehydrogenase: JYB87_09715.
- S-Formylglutathione <=> Formate. S-Formylglutathione + H2O <=> Formate + Glutathione (R00527, EC 3.1.2.12). Catalysed by S-formylglutathione hydrolase: fghA (JYB87_09710).
- D-Gluconic acid <=> 2-Keto-D-gluconic acid. D-Gluconic acid + FAD <=> 2-Keto-D-gluconic acid + FADH2 (R01741, EC 1.1.99.3). Catalysed by gluconate 2-dehydrogenase alpha chain: JYB87_06250.
- 3-Hydroxypimeloyl-CoA <=> 3-Oxopimeloyl-CoA. 3-Hydroxypimeloyl-CoA + NAD+ <=> 3-Oxopimeloyl-CoA + NADH + H+ (R05305, EC 1.1.1.35). Catalysed by 3-hydroxyacyl-CoA dehydrogenase / enoyl-CoA hydratase / 3-hydroxybutyryl-CoA epimerase: fadJ; 3-hydroxyacyl-CoA dehydrogenase / enoyl-CoA hydratase / 3-hydroxybutyryl-CoA epimerase / enoyl-CoA isomerase: fadB.
- 3-Oxopimeloyl-CoA <=> Glutaryl-CoA. 3-Oxopimeloyl-CoA + CoA <=> Glutaryl-CoA + Acetyl-CoA (R05586, EC 2.3.1.16). Catalysed by acetyl-CoA acyltransferase: fadA, fadI.
- Ammonia <=> L-Glutamine. ATP + L-Glutamate + Ammonia <=> ADP + Orthophosphate + L-Glutamine (R00253, EC 6.3.1.2). Catalysed by glutamine synthetase: JYB87_00865, glnA (JYB87_01200).
- Dimethyl sulfide <=> Dimethyl sulfoxide. Dimethyl sulfide + Menaquinone + H2O <=> Dimethyl sulfoxide + Menaquinol (R09501, EC 1.8.5.3). Catalysed by anaerobic dimethyl sulfoxide reductase subunit B: dmsB (JYB87_00950).
- 3'-Phosphoadenylyl sulfate <=> Adenylyl sulfate. 3'-Phosphoadenylyl sulfate + H2O <=> Adenylyl sulfate + Orthophosphate (R00508, EC 3.1.3.7). Catalysed by 3'(2'), 5'-bisphosphate nucleotidase: cysQ (JYB87_12575), cysQ (JYB87_17635).
- O-Succinyl-L-homoserine + Hydrogen sulfide <=> L-Homocysteine + Succinate (R01288, EC 2.5.1.48). Catalysed by cystathionine gamma-synthase: metB (JYB87_15715).
- Nitrogen <=> Ammonia. 16 ATP + Nitrogen + 8 Reduced ferredoxin + 8 H+ + 16 H2O <=> 16 Orthophosphate + 16 ADP + 8 Oxidized ferredoxin + 2 Ammonia + Hydrogen (R05185, EC 1.18.6.1). Catalysed by nitrogenase molybdenum-iron protein alpha chain: nifD; nitrogenase iron protein NifH: nifH; nitrogenase molybdenum-iron protein beta chain: nifK.
- Thiosulfate <=> Sulfite. Thiosulfate + Cyanide ion <=> Sulfite + Thiocyanate (R01931, EC 2.8.1.1). Catalysed by thiosulfate sulfurtransferase: glpE (JYB87_18305).
- Thiosulfate <=> Hydrogen sulfide. Thiosulfate + Menaquinol <=> Sulfite + Hydrogen sulfide + Menaquinone (R10149, EC 1.8.5.5). Catalysed by thiosulfate reductase / polysulfide reductase chain A: phsA (JYB87_15740).
- D-Glucose 1-phosphate <=> UDP-glucose. UTP + D-Glucose 1-phosphate <=> Diphosphate + UDP-glucose (R00289, EC 2.7.7.9). Catalysed by UTP--glucose-1-phosphate uridylyltransferase: galU (JYB87_12530).
- UDP-glucose <=> UDP-glucuronate. UDP-glucose + H2O + 2 NAD+ <=> UDP-glucuronate + 2 NADH + 2 H+ (R00286, EC 1.1.1.22). Catalysed by UDPglucose 6-dehydrogenase: JYB87_12865.
- O-Phospho-L-serine <=> L-Serine. O-Phospho-L-serine + H2O <=> L-Serine + Orthophosphate (R00582, EC 3.1.3.3). Catalysed by phosphoserine phosphatase: serB (JYB87_14220).
- (R)-Lactate <=> Pyruvate. (R)-Lactate + NAD+ <=> Pyruvate + NADH + H+ (R00704, EC 1.1.1.28). Catalysed by D-lactate dehydrogenase: JYB87_03945.
- Ethanol <=> Acetaldehyde. Ethanol + NADP+ <=> Acetaldehyde + NADPH + H+ (R00746, EC 1.1.1.2). Catalysed by alcohol dehydrogenase (NADP+): JYB87_03985, JYB87_11315.
- Ethanol <=> Acetaldehyde. Ethanol + NAD+ <=> Acetaldehyde + NADH + H+ (R00754, EC 1.1.1.1). Catalysed by S-(hydroxymethyl)glutathione dehydrogenase / alcohol dehydrogenase: JYB87_09715; acetaldehyde dehydrogenase / alcohol dehydrogenase: adhE; alcohol dehydrogenase: yiaY (JYB87_14165).
- D-Fructose 1-phosphate <=> Glycerone phosphate. D-Fructose 1-phosphate <=> Glycerone phosphate + D-Glyceraldehyde (R02568, EC 4.1.2.13). Catalysed by fructose-bisphosphate aldolase, class II: JYB87_15380.
- alpha-D-Glucose <=> beta-D-Glucose (R01602, EC 5.1.3.3). Catalysed by aldose 1-epimerase: JYB87_14605, JYB87_15600.
- D-Glucose 1-phosphate <=> alpha-D-Glucose 6-phosphate (R00959, EC 5.4.2.2). Catalysed by phosphoglucomutase: JYB87_08595.
- Butanal <=> Butanoyl-CoA. Butanal + CoA + NAD+ <=> Butanoyl-CoA + NADH + H+ (R01172, EC 1.2.1.10). Catalysed by acetaldehyde dehydrogenase / alcohol dehydrogenase: adhE.
- Benzoyl phosphate <=> Benzoate. Benzoyl phosphate + H2O <=> Benzoate + Orthophosphate (R01421, EC 3.6.1.7). Catalysed by acylphosphatase: JYB87_11590.
- D-Glucuronate <=> D-Fructuronate (R01482, EC 5.3.1.12). Catalysed by glucuronate isomerase: uxaC.
- Pyridoxamine <=> Pyridoxal. Pyridoxamine + H2O + Oxygen <=> Pyridoxal + Ammonia + Hydrogen peroxide (R01710, EC 1.4.3.5). Catalysed by pyridoxamine 5'-phosphate oxidase: pdxH (JYB87_09765).
- Pyridoxine <=> Pyridoxal. Pyridoxine + Oxygen <=> Pyridoxal + Hydrogen peroxide (R01711, EC 1.4.3.5). Catalysed by pyridoxamine 5'-phosphate oxidase: pdxH.
- L-Homoserine <=> O-Phospho-L-homoserine. ATP + L-Homoserine <=> ADP + O-Phospho-L-homoserine (R01771, EC 2.7.1.39). Catalysed by homoserine kinase: thrB (JYB87_05715).
- O-Phospho-L-homoserine <=> L-Threonine. O-Phospho-L-homoserine + H2O <=> L-Threonine + Orthophosphate (R01466, EC 4.2.3.1). Catalysed by threonine synthase: thrC (JYB87_05720).
- L-Threonine <=> Glycine. L-Threonine <=> Glycine + Acetaldehyde (R00751, EC 4.1.2.48). Catalysed by threonine aldolase: ltaE (JYB87_13960).
- L-Homoserine <=> L-Aspartate 4-semialdehyde. L-Homoserine + NAD+ <=> L-Aspartate 4-semialdehyde + NADH + H+ (R01773, EC 1.1.1.3). Catalysed by bifunctional aspartokinase / homoserine dehydrogenase 1: thrA; bifunctional aspartokinase / homoserine dehydrogenase 2: JYB87_15710.
- L-Homoserine <=> L-Aspartate 4-semialdehyde. L-Homoserine + NADP+ <=> L-Aspartate 4-semialdehyde + NADPH + H+ (R01775, EC 1.1.1.3). Catalysed by bifunctional aspartokinase / homoserine dehydrogenase 1: thrA; bifunctional aspartokinase / homoserine dehydrogenase 2: JYB87_15710.
- L-Homoserine <=> O-Succinyl-L-homoserine. Succinyl-CoA + L-Homoserine <=> CoA + O-Succinyl-L-homoserine (R01777, EC 2.3.1.46). Catalysed by homoserine O-succinyltransferase/O-acetyltransferase: metA (JYB87_06430).
- (S)-Lactate <=> Pyruvate. (S)-Lactate + NAD+ <=> Pyruvate + NADH + H+ (R00703, EC 1.1.1.27). Catalysed by L-lactate dehydrogenase: JYB87_08330.
- N-Succinyl-LL-2,6-diaminoheptanedioate <=> LL-2,6-Diaminoheptanedioate. N-Succinyl-LL-2,6-diaminoheptanedioate + H2O <=> Succinate + LL-2,6-Diaminoheptanedioate (R02734, EC 3.5.1.18). Catalysed by succinyl-diaminopimelate desuccinylase: dapE (JYB87_09625).
- LL-2,6-Diaminoheptanedioate <=> meso-2,6-Diaminoheptanedioate (R02735, EC 5.1.1.7). Catalysed by diaminopimelate epimerase: dapF (JYB87_02135).
- meso-2,6-Diaminoheptanedioate <=> L-Lysine. meso-2,6-Diaminoheptanedioate <=> L-Lysine + CO2 (R00451, EC 4.1.1.20). Catalysed by diaminopimelate decarboxylase: lysA (JYB87_02130).
- 7-Methyl-3-oxo-6-octenoyl-CoA <=> 5-Methylhex-4-enoyl-CoA + Acetyl-CoA. 7-Methyl-3-oxo-6-octenoyl-CoA + CoA <=> 5-Methylhex-4-enoyl-CoA + Acetyl-CoA (R08091, EC 2.3.1.16). Catalysed by acetyl-CoA acyltransferase: fadA, fadI.
- (2E)-5-Methylhexa-2,4-dienoyl-CoA <=> 3-Hydroxy-5-methylhex-4-enoyl-CoA. (2E)-5-Methylhexa-2,4-dienoyl-CoA + H2O <=> 3-Hydroxy-5-methylhex-4-enoyl-CoA (R08093, EC 4.2.1.17). Catalysed by 3-hydroxyacyl-CoA dehydrogenase / enoyl-CoA hydratase / 3-hydroxybutyryl-CoA epimerase: fadJ; 3-hydroxyacyl-CoA dehydrogenase / enoyl-CoA hydratase / 3-hydroxybutyryl-CoA epimerase / enoyl-CoA isomerase: fadB.
- 3-Hydroxy-5-methylhex-4-enoyl-CoA <=> 5-Methyl-3-oxo-4-hexenoyl-CoA. 3-Hydroxy-5-methylhex-4-enoyl-CoA + NAD+ <=> 5-Methyl-3-oxo-4-hexenoyl-CoA + NADH + H+ (R08094, EC 1.1.1.35). Catalysed by 3-hydroxyacyl-CoA dehydrogenase / enoyl-CoA hydratase / 3-hydroxybutyryl-CoA epimerase: fadJ; 3-hydroxyacyl-CoA dehydrogenase / enoyl-CoA hydratase / 3-hydroxybutyryl-CoA epimerase / enoyl-CoA isomerase: fadB.
- 5-Methyl-3-oxo-4-hexenoyl-CoA <=> 3-Methylcrotonyl-CoA. 5-Methyl-3-oxo-4-hexenoyl-CoA + CoA <=> 3-Methylcrotonyl-CoA + Acetyl-CoA (R08095, EC 2.3.1.16). Catalysed by acetyl-CoA acyltransferase: fadA, fadI.
- O-Phospho-L-serine <=> 3-Phosphonooxypyruvate. O-Phospho-L-serine + 2-Oxoglutarate <=> 3-Phosphonooxypyruvate + L-Glutamate (R04173, EC 2.6.1.52). Catalysed by phosphoserine aminotransferase: serC (JYB87_08485).
- 2,3,4,5-Tetrahydrodipicolinate <=> (2S,4S)-4-Hydroxy-2,3,4,5-tetrahydrodipicolinate. 2,3,4,5-Tetrahydrodipicolinate + NAD+ + H2O <=> (2S,4S)-4-Hydroxy-2,3,4,5-tetrahydrodipicolinate + NADH + H+ (R04198, EC 1.17.1.8). Catalysed by 4-hydroxy-tetrahydrodipicolinate reductase: dapB (JYB87_04445).
- 2,3,4,5-Tetrahydrodipicolinate <=> (2S,4S)-4-Hydroxy-2,3,4,5-tetrahydrodipicolinate. 2,3,4,5-Tetrahydrodipicolinate + NADP+ + H2O <=> (2S,4S)-4-Hydroxy-2,3,4,5-tetrahydrodipicolinate + NADPH + H+ (R04199, EC 1.17.1.8). Catalysed by 4-hydroxy-tetrahydrodipicolinate reductase: dapB.
- 2,3,4,5-Tetrahydrodipicolinate <=> N-Succinyl-2-L-amino-6-oxoheptanedioate. Succinyl-CoA + 2,3,4,5-Tetrahydrodipicolinate + H2O <=> CoA + N-Succinyl-2-L-amino-6-oxoheptanedioate (R04365, EC 2.3.1.117). Catalysed by 2,3,4,5-tetrahydropyridine-2,6-dicarboxylate N-succinyltransferase: dapD (JYB87_12150).
- N-Succinyl-LL-2,6-diaminoheptanedioate <=> N-Succinyl-2-L-amino-6-oxoheptanedioate. N-Succinyl-LL-2,6-diaminoheptanedioate + 2-Oxoglutarate <=> N-Succinyl-2-L-amino-6-oxoheptanedioate + L-Glutamate (R04475, EC 2.6.1.17). Catalysed by acetylornithine/N-succinyldiaminopimelate aminotransferase: JYB87_03595.
- trans-3-Chloro-2-propene-1-ol <=> trans-3-Chloroallyl aldehyde. trans-3-Chloro-2-propene-1-ol + NAD+ <=> trans-3-Chloroallyl aldehyde + NADH + H+ (R05233, EC 1.1.1.1). Catalysed by S-(hydroxymethyl)glutathione dehydrogenase / alcohol dehydrogenase: JYB87_09715; acetaldehyde dehydrogenase / alcohol dehydrogenase: adhE; alcohol dehydrogenase: yiaY.
- cis-3-Chloro-2-propene-1-ol <=> cis-3-Chloroallyl aldehyde. cis-3-Chloro-2-propene-1-ol + NAD+ <=> cis-3-Chloroallyl aldehyde + NADH + H+ (R05234, EC 1.1.1.1). Catalysed by S-(hydroxymethyl)glutathione dehydrogenase / alcohol dehydrogenase: JYB87_09715; acetaldehyde dehydrogenase / alcohol dehydrogenase: adhE; alcohol dehydrogenase: yiaY.
- Benzoylacetyl-CoA <=> Benzoyl-CoA. Benzoylacetyl-CoA + CoA <=> Benzoyl-CoA + Acetyl-CoA (R05506, EC 2.3.1.16). Catalysed by acetyl-CoA acyltransferase: fadA, fadI.
- 1-Hydroxymethylnaphthalene <=> 1-Naphthaldehyde. 1-Hydroxymethylnaphthalene + NAD+ <=> 1-Naphthaldehyde + NADH + H+ (R06917, EC 1.1.1.1). Catalysed by S-(hydroxymethyl)glutathione dehydrogenase / alcohol dehydrogenase: JYB87_09715; acetaldehyde dehydrogenase / alcohol dehydrogenase: adhE; alcohol dehydrogenase: yiaY.
- (2-Naphthyl)methanol <=> 2-Naphthaldehyde. (2-Naphthyl)methanol + NAD+ <=> 2-Naphthaldehyde + NADH + H+ (R06927, EC 1.1.1.1). Catalysed by S-(hydroxymethyl)glutathione dehydrogenase / alcohol dehydrogenase: JYB87_09715; acetaldehyde dehydrogenase / alcohol dehydrogenase: adhE; alcohol dehydrogenase: yiaY.
- Trinitrotoluene <=> 4-Hydroxylamino-2,6-dinitrotoluene. Trinitrotoluene + 2 NADPH + 2 H+ <=> 4-Hydroxylamino-2,6-dinitrotoluene + 2 NADP+ + H2O (R08014, EC 1.-.-.-). Catalysed by nitroreductase / dihydropteridine reductase: nfsB (JYB87_15255).
- Trinitrotoluene <=> 4-Hydroxylamino-2,6-dinitrotoluene. Trinitrotoluene + 2 NADH + 2 H+ <=> 4-Hydroxylamino-2,6-dinitrotoluene + 2 NAD+ + H2O (R08017, EC 1.-.-.-). Catalysed by nitroreductase / dihydropteridine reductase: nfsB.
- Trinitrotoluene <=> 2-Hydroxylamino-4,6-dinitrotoluene. Trinitrotoluene + 2 NADH + 2 H+ <=> 2-Hydroxylamino-4,6-dinitrotoluene + 2 NAD+ + H2O (R08042, EC 1.-.-.-). Catalysed by nitroreductase / dihydropteridine reductase: nfsB.
- 3,24-Dioxocholest-4-en-26-oyl-CoA <=> 3-Oxochol-4-en-24-oyl-CoA. 3,24-Dioxocholest-4-en-26-oyl-CoA + CoA <=> 3-Oxochol-4-en-24-oyl-CoA + Propanoyl-CoA (R13467, EC 2.3.1.16). Catalysed by acetyl-CoA acyltransferase: fadA, fadI.
- 3,22-Dioxochol-4-en-24-oyl-CoA <=> 3-Oxopregnene-20-carboxyl-CoA. 3,22-Dioxochol-4-en-24-oyl-CoA + CoA <=> 3-Oxopregnene-20-carboxyl-CoA + Acetyl-CoA (R13471, EC 2.3.1.16). Catalysed by acetyl-CoA acyltransferase: fadA, fadI.
- 3-[(3aS,4S,5R,7aS)-5-Hydroxy-7a-methyl-1-oxooctahydro-1H-inden-4-yl]-3-oxopropanoyl-CoA <=> (3aS,4S,5R,7aS)-5-Hydroxy-7a-methyl-1-oxooctahydro-1H-indene-4-carboxyl-CoA + Acetyl-CoA. 3-[(3aS,4S,5R,7aS)-5-Hydroxy-7a-methyl-1-oxooctahydro-1H-inden-4-yl]-3-oxopropanoyl-CoA + CoA <=> (3aS,4S,5R,7aS)-5-Hydroxy-7a-methyl-1-oxooctahydro-1H-indene-4-carboxyl-CoA + Acetyl-CoA (R13479, EC 2.3.1.16). Catalysed by acetyl-CoA acyltransferase: fadA, fadI.
- 9-Carboxy-6-methyl-3,7-dioxononanoyl-CoA <=> 7-Carboxy-4-methyl-5-oxoheptanoyl-CoA. 9-Carboxy-6-methyl-3,7-dioxononanoyl-CoA + CoA <=> 7-Carboxy-4-methyl-5-oxoheptanoyl-CoA + Acetyl-CoA (R13483, EC 2.3.1.16). Catalysed by acetyl-CoA acyltransferase: fadA, fadI.

[Other genes on the map]
- fdx (JYB87_06480): ferredoxin, 2Fe-2S [K04755]

[Modules complete in this genome]
- Pentose phosphate pathway (Pentose phosphate cycle) (M00004)
- Pentose phosphate pathway, oxidative phase, glucose-6P => ribulose-5P (M00006)
- Pentose phosphate pathway, non-oxidative phase, fructose-6P => ribose-5P (M00007)
- Entner-Doudoroff pathway, glucose-6P => glyceraldehyde-3P + pyruvate (M00008)
- Assimilatory sulfate reduction, sulfate => H2S (M00176)
- Dissimilatory nitrate reduction, nitrate => ammonia (M00530)
- Phosphate acetyltransferase-acetate kinase pathway, acetyl-CoA => acetate (M00579)
- CAM (Crassulacean acid metabolism), dark (M00168)
- Nitrogen fixation, nitrogen => ammonia (M00175)
- Methylcitrate cycle (M00982)
